One subsystem of blankName (saracardoso/Metabolic_Models), a genome-scale metabolic model of Homo sapiens: 4034 reactions and 586 genes (part 1 of 21).

1. MAR07294
   glucosyl-(alpha-D-mannosyl)6-beta-D-mannosyl-diacetylchitobiosyl-L-asparagine (protein) [endoplasmic reticulum] -> glucosyl-(alpha-D-mannosyl)6-beta-D-mannosyl-diacetylchitobiosyl-L-asparagine (protein) [Golgi apparatus]

2. MAR07295
   (alpha-D-Glucosyl)3-(alpha-D-mannosyl)8-beta-D-mannosyl-diacetylchitobiosyl-L-asparagine (protein) [endoplasmic reticulum] -> (alpha-D-Glucosyl)3-(alpha-D-mannosyl)8-beta-D-mannosyl-diacetylchitobiosyl-L-asparagine (protein) [Golgi apparatus]

3. MAR07296
   (alpha-D-Glucosyl)2-(alpha-D-mannosyl)8-beta-D-mannosyl-diacetylchitobiosyl-L-asparagine (protein) [endoplasmic reticulum] -> (alpha-D-Glucosyl)2-(alpha-D-mannosyl)8-beta-D-mannosyl-diacetylchitobiosyl-L-asparagine (protein) [Golgi apparatus] Closed in the default model.

4. MAR07297
   (alpha-D-Glucosyl)-(alpha-D-mannosyl)8-beta-D-mannosyl-diacetylchitobiosyl-L-asparagine (protein) [endoplasmic reticulum] -> (alpha-D-Glucosyl)-(alpha-D-mannosyl)8-beta-D-mannosyl-diacetylchitobiosyl-L-asparagine (protein) [Golgi apparatus] Closed in the default model.

5. MAR07298
   glucosyl-(alpha-D-mannosyl)7-beta-D-mannosyl-diacetylchitobiosyl-L-asparagine, isoform B (protein) [endoplasmic reticulum] -> glucosyl-(alpha-D-mannosyl)7-beta-D-mannosyl-diacetylchitobiosyl-L-asparagine, isoform B (protein) [Golgi apparatus] Closed in the default model.

6. MAR07299
   glucosyl-(alpha-D-mannosyl)7-beta-D-mannosyl-diacetylchitobiosyl-L-asparagine, isoform C (protein) [endoplasmic reticulum] -> glucosyl-(alpha-D-mannosyl)7-beta-D-mannosyl-diacetylchitobiosyl-L-asparagine, isoform C (protein) [Golgi apparatus] Closed in the default model.

7. MAR07300
   (alpha-D-mannosyl)7-beta-D-mannosyl-diacetylchitobiosyl-L-asparagine, isoform B (protein) [endoplasmic reticulum] -> (alpha-D-mannosyl)7-beta-D-mannosyl-diacetylchitobiosyl-L-asparagine, isoform B (protein) [Golgi apparatus] Closed in the default model.

8. MAR02514
   (4Z,7Z,10Z,13Z,16Z,19Z)-docosahexaenoyl-CoA [cytosol] <-> (4Z,7Z,10Z,13Z,16Z,19Z)-docosahexaenoyl-CoA [peroxisome]

9. MAR02412
   (4Z,7Z,10Z,13Z,16Z)-docosapentaenoyl-CoA [cytosol] <-> (4Z,7Z,10Z,13Z,16Z)-docosapentaenoyl-CoA [peroxisome]

10. MAR03106
   acetyl-CoA [cytosol] <-> acetyl-CoA [peroxisome]

11. MAR03481
   phytanoyl-CoA [cytosol] <-> phytanoyl-CoA [peroxisome]
   Genes: SCP2

12. MAR03517
   4(R),8-dimethyl-nonanoyl-CoA [cytosol] <-> 4(R),8-dimethyl-nonanoyl-CoA [peroxisome]

13. MAR01619, EC 6.2.1.7
   3alpha,7alpha,12alpha-trihydroxy-5beta-cholestanate [cytosol] -> 3alpha,7alpha,12alpha-trihydroxy-5beta-cholestanate [endoplasmic reticulum]
   Genes: SLC27A5 or SLC27A2
   Evidence: PMID 12543708 Closed in the default model.

14. MAR01620, EC 6.2.1.7
   3alpha,7alpha,12alpha-trihydroxy-5beta-cholestanate [cytosol] -> 3alpha,7alpha,12alpha-trihydroxy-5beta-cholestanate [mitochondria]
   Genes: SLC27A5 or SLC27A2
   Evidence: PMID 12543708 Closed in the default model.

15. Lipid, Flip-Flop Intracellular Transport, EC 2.3.1.21
   3alpha,7alpha,12alpha-trihydroxy-5beta-cholestanate [mitochondria] -> 3alpha,7alpha,12alpha-trihydroxy-5beta-cholestanate [peroxisome]
   Evidence: PMID 12840657 Closed in the default model.

16. MAR01623
   3alpha,7alpha,12alpha-trihydroxy-5beta-cholestanate [cytosol] <-> 3alpha,7alpha,12alpha-trihydroxy-5beta-cholestanate [peroxisome]

17. MAR01622
   3alpha,7alpha,12alpha-trihydroxy-5beta-cholestanate [cytosol] + ATP [cytosol] + H2O [cytosol] -> 3alpha,7alpha,12alpha-trihydroxy-5beta-cholestanate [peroxisome] + ADP [cytosol] + H+ [cytosol] + Pi [cytosol]
   Genes: ABCD3
   Evidence: PMID 17173541

18. MAR01629, EC 1.14.13.95
   25(R)THCA-CoA [cytosol] <-> 25(R)THCA-CoA [peroxisome]
   Genes: CYP8B1
   Evidence: PMID 12543708

19. MAR01630, EC 1.14.13.95
   25(R)THCA-CoA [cytosol] <-> 25(R)THCA-CoA [mitochondria]
   Genes: CYP8B1
   Evidence: PMID 12543708

20. MAR01631, EC 1.14.13.95
   25(R)THCA-CoA [cytosol] -> 25(R)THCA-CoA [endoplasmic reticulum]
   Genes: CYP8B1
   Evidence: PMID 12543708 Closed in the default model.

21. Postulated Transport Reaction
   25(R)THCA-CoA [endoplasmic reticulum] + ATP [endoplasmic reticulum] + H2O [endoplasmic reticulum] -> 25(R)THCA-CoA [peroxisome] + ADP [endoplasmic reticulum] + H+ [endoplasmic reticulum] + Pi [endoplasmic reticulum]
   Evidence: PMID 12543708, 17034878 Closed in the default model.

22. MAR01665, EC 6.2.1.7
   cholate [peroxisome] -> cholate [cytosol]
   Genes: SLC27A5 or SLC27A2
   Evidence: PMID 12543708 Closed in the default model.

23. MAR01850
   cholate [cytosol] -> cholate [endoplasmic reticulum]
   Evidence: PMID 15975683 Closed in the default model.

24. MAR08658
   ATP [cytosol] + cholate [cytosol] + H2O [cytosol] -> ADP [cytosol] + cholate [extracellular] + H+ [cytosol] + Pi [cytosol]
   Genes: ABCB11 or ABCC3

25. MAR08659
   cholate [extracellular] + HCO3- [cytosol] -> cholate [cytosol] + HCO3- [extracellular]
   Genes: SLCO1A2 or SLCO1B3 or SLCO1B1 Closed in the default model.

26. MAR01901
   glutathionyl-leukotriene C4 [cytosol] + HCO3- [cytosol] + serotonin [extracellular] <-> glutathionyl-leukotriene C4 [extracellular] + HCO3- [extracellular] + serotonin [cytosol]
   Genes: SLC7A9 or SLCO1A2 or SLCO1B3
   Evidence: PMID 14579113

27. MAR06142
   20-hydroxy-arachidonate [cytosol] + glutathionyl-leukotriene C4 [extracellular] + HCO3- [extracellular] -> 20-hydroxy-arachidonate [extracellular] + glutathionyl-leukotriene C4 [cytosol] + HCO3- [cytosol]
   Genes: SLCO1B1
   Evidence: PMID 14579113, 11076396 Closed in the default model.

28. MAR01898
   glutathionyl-leukotriene C4 [cytosol] + HCO3- [cytosol] + noradrenaline [extracellular] -> glutathionyl-leukotriene C4 [extracellular] + HCO3- [extracellular] + noradrenaline [cytosol]
   Genes: SLC7A9 or SLCO1A2 or SLCO1B3
   Evidence: PMID 14579113 Closed in the default model.

29. MAR06193
   glutathionyl-leukotriene C4 [cytosol] + HCO3- [cytosol] + prostaglandin E3 [extracellular] <-> glutathionyl-leukotriene C4 [extracellular] + HCO3- [extracellular] + prostaglandin E3 [cytosol]
   Genes: SLCO1B1
   Evidence: PMID 14579113, 11076396

30. MAR06060
   GSH [cytosol] + HCO3- [cytosol] + lithocholate [extracellular] <-> GSH [extracellular] + HCO3- [extracellular] + lithocholate [cytosol]
   Genes: SLCO1A2 and SLCO1B3
   Evidence: PMID 11076394, 11076396, 14579113

31. MAR06062
   glycolithocholate [extracellular] + GSH [cytosol] + HCO3- [cytosol] <-> glycolithocholate [cytosol] + GSH [extracellular] + HCO3- [extracellular]
   Genes: SLCO1A2 and SLCO1B3
   Evidence: PMID 11076394, 11076396, 14579113

32. MAR06067
   GSH [cytosol] + HCO3- [cytosol] + sulfotaurolithocholate [extracellular] <-> GSH [extracellular] + HCO3- [extracellular] + sulfotaurolithocholate [cytosol]
   Genes: SLCO1A2 and SLCO1B3
   Evidence: PMID 11076394, 11076396, 14579113

33. MAR06100
   GSH [cytosol] + HCO3- [cytosol] + reverse triiodthyronine [extracellular] <-> GSH [extracellular] + HCO3- [extracellular] + reverse triiodthyronine [cytosol]
   Genes: SLCO1A2 and SLCO1B3
   Evidence: PMID 11076394, 11076396, 14579113

34. MAR06220
   20-hydroxy-arachidonate [cytosol] + GSH [extracellular] + HCO3- [extracellular] -> 20-hydroxy-arachidonate [extracellular] + GSH [cytosol] + HCO3- [cytosol]
   Genes: SLCO2A1
   Evidence: PMID 11076394, 11076396, 14579113 Closed in the default model.

35. MAR08771
   ATP [cytosol] + GSH [cytosol] + H2O [cytosol] -> ADP [cytosol] + GSH [mitochondria] + H+ [cytosol] + Pi [cytosol] Closed in the default model.

36. MAR06391
   AKG [cytosol] + GSH [mitochondria] <-> AKG [mitochondria] + GSH [cytosol]
   Genes: SLC25A11
   Evidence: PMID 15845418

37. MAR04237
   2-oxoadipate [cytosol] + AKG [mitochondria] -> 2-oxoadipate [mitochondria] + AKG [cytosol]
   Genes: SLC25A21
   Evidence: PMID 14598172 Closed in the default model.

38. MAR06014
   AKG [cytosol] + pyruvate [extracellular] <-> AKG [extracellular] + pyruvate [cytosol]
   Genes: SLC16A8 or SLC16A6 or SLC16A7 or SLC16A3 or SLC16A1 or SLC16A4 or SLC16A5
   Evidence: PMID 12739169

39. MAR04933
   AKG [extracellular] + Na+ [extracellular] -> AKG [cytosol] + Na+ [cytosol]
   Genes: SLC25A19
   Evidence: PMID 11287335, 11327718

40. MAR06022
   acetate [extracellular] + AKG [cytosol] -> acetate [cytosol] + AKG [extracellular]
   Genes: SLC16A8 or SLC16A6 or SLC16A7 or SLC16A3 or SLC16A1 or SLC16A4 or SLC16A5
   Evidence: PMID 12739169 Closed in the default model.

41. MAR06001
   acetate [cytosol] + acetoacetate [extracellular] -> acetate [extracellular] + acetoacetate [cytosol]
   Genes: SLC16A8 or SLC16A6 or SLC16A7 or SLC16A3 or SLC16A1 or SLC16A4 or SLC16A5
   Evidence: PMID 12739169 Closed in the default model.

42. MAR04934
   acetate [extracellular] + Na+ [extracellular] -> acetate [cytosol] + Na+ [cytosol]
   Evidence: PMID 12107270, 12739169, 12829793, 17245649, 18375207, 8476015, 8557697, 9786900 Closed in the default model.

43. MAR06015
   acetate [cytosol] + pyruvate [extracellular] <-> acetate [extracellular] + pyruvate [cytosol]
   Genes: SLC16A8 or SLC16A6 or SLC16A7 or SLC16A3 or SLC16A1 or SLC16A4 or SLC16A5
   Evidence: PMID 12739169

44. MAR04935
   acetate [extracellular] + H+ [extracellular] -> acetate [cytosol] + H+ [cytosol]
   Genes: SLC16A8 or SLC16A6 or SLC16A7 or SLC16A3 or SLC16A1 or SLC16A4 or SLC16A5
   Evidence: PMID 12107270, 12739169, 12829793, 17173541, 17245649, 18305372, 18375207, 8476015, 8557697, 9651205, 9786900 Closed in the default model.

45. MAR06031
   acetate [cytosol] + formate [extracellular] -> acetate [extracellular] + formate [cytosol]
   Genes: SLC16A8 or SLC16A6 or SLC16A7 or SLC16A3 or SLC16A1 or SLC16A4 or SLC16A5
   Evidence: PMID 12739169 Closed in the default model.

46. MAR06008
   2-hydroxybutyrate [cytosol] + acetate [extracellular] -> 2-hydroxybutyrate [extracellular] + acetate [cytosol]
   Genes: SLC16A8 or SLC16A6 or SLC16A7 or SLC16A3 or SLC16A1 or SLC16A4 or SLC16A5
   Evidence: PMID 12739169 Closed in the default model.

47. MAR06006
   2-hydroxybutyrate [cytosol] + acetoacetate [extracellular] <-> 2-hydroxybutyrate [extracellular] + acetoacetate [cytosol]
   Genes: SLC16A8 or SLC16A6 or SLC16A7 or SLC16A3 or SLC16A1 or SLC16A4 or SLC16A5
   Evidence: PMID 12739169

48. MAR06054
   (R)-3-hydroxybutanoate [cytosol] + 2-hydroxybutyrate [extracellular] -> (R)-3-hydroxybutanoate [extracellular] + 2-hydroxybutyrate [cytosol]
   Genes: SLC16A8 or SLC16A6 or SLC16A7 or SLC16A3 or SLC16A1 or SLC16A4 or SLC16A5
   Evidence: PMID 12739169 Closed in the default model.

49. MAR05018
   (R)-3-hydroxybutanoate [extracellular] + H+ [extracellular] -> (R)-3-hydroxybutanoate [cytosol] + H+ [cytosol]
   Genes: SLC16A8 or SLC16A6 or SLC16A7 or SLC16A3 or SLC16A1 or SLC16A4 or SLC16A5
   Evidence: PMID 12739169, 18305372 Closed in the default model.

50. MAR06021
   (R)-3-hydroxybutanoate [cytosol] + pyruvate [extracellular] <-> (R)-3-hydroxybutanoate [extracellular] + pyruvate [cytosol]
   Genes: SLC16A8 or SLC16A6 or SLC16A7 or SLC16A3 or SLC16A1 or SLC16A4 or SLC16A5
   Evidence: PMID 12739169

51. MAR06000
   acetoacetate [cytosol] + pyruvate [extracellular] <-> acetoacetate [extracellular] + pyruvate [cytosol]
   Genes: SLC16A8 or SLC16A6 or SLC16A7 or SLC16A3 or SLC16A1 or SLC16A4 or SLC16A5
   Evidence: PMID 12739169

52. MAR04976
   acetoacetate [extracellular] + H+ [extracellular] -> acetoacetate [cytosol] + H+ [cytosol]
   Genes: SLC16A8 or SLC16A6 or SLC16A7 or SLC16A3 or SLC16A1 or SLC16A4 or SLC16A5
   Evidence: PMID 12107270, 12739169, 12829793, 17173541, 17245649, 18305372, 18375207, 8476015, 8557697, 9786900 Closed in the default model.

53. MAR06002
   acetoacetate [cytosol] + formate [extracellular] -> acetoacetate [extracellular] + formate [cytosol]
   Genes: SLC16A8 or SLC16A6 or SLC16A7 or SLC16A3 or SLC16A1 or SLC16A4 or SLC16A5
   Evidence: PMID 12739169 Closed in the default model.

54. MAR06004
   acetoacetate [extracellular] + L-lactate [cytosol] -> acetoacetate [cytosol] + L-lactate [extracellular]
   Genes: SLC16A8 or SLC16A6 or SLC16A7 or SLC16A3 or SLC16A1 or SLC16A4 or SLC16A5
   Evidence: PMID 12739169 Closed in the default model.

55. MAR06003
   acetoacetate [cytosol] + propanoate [extracellular] -> acetoacetate [extracellular] + propanoate [cytosol]
   Genes: SLC16A8 or SLC16A6 or SLC16A7 or SLC16A3 or SLC16A1 or SLC16A4 or SLC16A5
   Evidence: PMID 12739169 Closed in the default model.

56. MAR06025
   acetoacetate [extracellular] + AKG [cytosol] -> acetoacetate [cytosol] + AKG [extracellular]
   Genes: SLC16A8 or SLC16A6 or SLC16A7 or SLC16A3 or SLC16A1 or SLC16A4 or SLC16A5
   Evidence: PMID 12739169 Closed in the default model.

57. MAR06005
   acetoacetate [cytosol] + retinoate [extracellular] -> acetoacetate [extracellular] + retinoate [cytosol]
   Genes: SLC16A8 or SLC16A6 or SLC16A7 or SLC16A3 or SLC16A1 or SLC16A4 or SLC16A5
   Evidence: PMID 12739169 Closed in the default model.

58. MAR06047
   (R)-3-hydroxybutanoate [cytosol] + acetoacetate [extracellular] -> (R)-3-hydroxybutanoate [extracellular] + acetoacetate [cytosol]
   Genes: SLC16A8 or SLC16A6 or SLC16A7 or SLC16A3 or SLC16A1 or SLC16A4 or SLC16A5
   Evidence: PMID 12739169 Closed in the default model.

59. MAR06046
   acetoacetate [cytosol] + butyrate [extracellular] -> acetoacetate [extracellular] + butyrate [cytosol]
   Genes: SLC16A8 or SLC16A6 or SLC16A7 or SLC16A3 or SLC16A1 or SLC16A4 or SLC16A5
   Evidence: PMID 12739169 Closed in the default model.

60. MAR06019
   butyrate [cytosol] + pyruvate [extracellular] -> butyrate [extracellular] + pyruvate [cytosol]
   Genes: SLC16A8 or SLC16A6 or SLC16A7 or SLC16A3 or SLC16A1 or SLC16A4 or SLC16A5
   Evidence: PMID 12739169 Closed in the default model.

61. MAR00155
   butyrate [extracellular] -> butyrate [cytosol]
   Genes: SLC27A6 or FABP3 or SLC27A1 or CD36 or SLC27A3 or FABP2 or FABP1 or FABP7 or FABP5 or SLC27A4 or FABP6 or FABP4 or FABP12 or FABP9 Closed in the default model.

62. MAR06039
   butyrate [cytosol] + formate [extracellular] -> butyrate [extracellular] + formate [cytosol]
   Genes: SLC16A8 or SLC16A6 or SLC16A7 or SLC16A3 or SLC16A1 or SLC16A4 or SLC16A5
   Evidence: PMID 12739169 Closed in the default model.

63. MAR06012
   2-hydroxybutyrate [cytosol] + butyrate [extracellular] -> 2-hydroxybutyrate [extracellular] + butyrate [cytosol]
   Genes: SLC16A8 or SLC16A6 or SLC16A7 or SLC16A3 or SLC16A1 or SLC16A4 or SLC16A5
   Evidence: PMID 12739169 Closed in the default model.

64. MAR08075
   2-hydroxybutyrate [extracellular] + H+ [extracellular] -> 2-hydroxybutyrate [cytosol] + H+ [cytosol]
   Genes: SLC16A7 or SLC16A3 or SLC16A1 Closed in the default model.

65. MAR06007
   2-hydroxybutyrate [cytosol] + pyruvate [extracellular] -> 2-hydroxybutyrate [extracellular] + pyruvate [cytosol]
   Genes: SLC16A8 or SLC16A6 or SLC16A7 or SLC16A3 or SLC16A1 or SLC16A4 or SLC16A5
   Evidence: PMID 12739169 Closed in the default model.

66. MAR06016
   formate [cytosol] + pyruvate [extracellular] <-> formate [extracellular] + pyruvate [cytosol]
   Genes: SLC16A8 or SLC16A6 or SLC16A7 or SLC16A3 or SLC16A1 or SLC16A4 or SLC16A5
   Evidence: PMID 12739169

67. MAR06009
   2-hydroxybutyrate [cytosol] + formate [extracellular] -> 2-hydroxybutyrate [extracellular] + formate [cytosol]
   Genes: SLC16A8 or SLC16A6 or SLC16A7 or SLC16A3 or SLC16A1 or SLC16A4 or SLC16A5
   Evidence: PMID 12739169 Closed in the default model.

68. MAR06037
   formate [cytosol] + propanoate [extracellular] -> formate [extracellular] + propanoate [cytosol]
   Genes: SLC16A8 or SLC16A6 or SLC16A7 or SLC16A3 or SLC16A1 or SLC16A4 or SLC16A5
   Evidence: PMID 12739169 Closed in the default model.

69. MAR06023
   AKG [cytosol] + formate [extracellular] -> AKG [extracellular] + formate [cytosol]
   Genes: SLC16A8 or SLC16A6 or SLC16A7 or SLC16A3 or SLC16A1 or SLC16A4 or SLC16A5
   Evidence: PMID 12739169 Closed in the default model.

70. MAR05992
   AKG [extracellular] + 3 Na+ [extracellular] -> AKG [cytosol] + 3 Na+ [cytosol]
   Genes: SLC13A3
   Evidence: PMID 12739168, 12915942 Closed in the default model.

71. MAR06024
   AKG [cytosol] + propanoate [extracellular] -> AKG [extracellular] + propanoate [cytosol]
   Genes: SLC16A8 or SLC16A6 or SLC16A7 or SLC16A3 or SLC16A1 or SLC16A4 or SLC16A5
   Evidence: PMID 12739169 Closed in the default model.

72. MAR06029
   (R)-3-hydroxybutanoate [cytosol] + AKG [extracellular] -> (R)-3-hydroxybutanoate [extracellular] + AKG [cytosol]
   Genes: SLC16A8 or SLC16A6 or SLC16A7 or SLC16A3 or SLC16A1 or SLC16A4 or SLC16A5
   Evidence: PMID 12739169 Closed in the default model.

73. MAR06026
   AKG [cytosol] + L-lactate [extracellular] -> AKG [extracellular] + L-lactate [cytosol]
   Genes: SLC16A8 or SLC16A6 or SLC16A7 or SLC16A3 or SLC16A1 or SLC16A4 or SLC16A5
   Evidence: PMID 12739169 Closed in the default model.

74. MAR06030
   2-hydroxybutyrate [cytosol] + AKG [extracellular] -> 2-hydroxybutyrate [extracellular] + AKG [cytosol]
   Genes: SLC16A8 or SLC16A6 or SLC16A7 or SLC16A3 or SLC16A1 or SLC16A4 or SLC16A5
   Evidence: PMID 12739169 Closed in the default model.

75. MAR06027
   AKG [cytosol] + butyrate [extracellular] -> AKG [extracellular] + butyrate [cytosol]
   Genes: SLC16A8 or SLC16A6 or SLC16A7 or SLC16A3 or SLC16A1 or SLC16A4 or SLC16A5
   Evidence: PMID 12739169 Closed in the default model.

76. Transport of 2-Oxoadipate by Alpha-Ketoglutarate Antiport, EC 3.1.1.4
   2-oxoadipate [cytosol] + AKG [extracellular] -> AKG [cytosol] + 2-oxoadipate [extracellular] Closed in the default model.

77. MAR06028
   AKG [cytosol] + retinoate [extracellular] -> AKG [extracellular] + retinoate [cytosol]
   Genes: SLC16A8 or SLC16A6 or SLC16A7 or SLC16A3 or SLC16A1 or SLC16A4 or SLC16A5
   Evidence: PMID 12739169 Closed in the default model.

78. Transport of Homovanillate by Oat3
   AKG [extracellular] + homovanillate [cytosol] <-> AKG [cytosol] + homovanillate [extracellular]
   Genes: SLC22A8
   Evidence: PMID 11967025, 12679720, 21865262

79. MAR09623
   AKG [cytosol] + dehydroepiandrosterone sulfate [extracellular] -> AKG [extracellular] + dehydroepiandrosterone sulfate [cytosol]
   Genes: SLC22A7 or SLC22A11 Closed in the default model.

80. Transport of 3-Hydroxy-Glutarate, Extracellular, Antiport
   AKG [extracellular] + 3-Hydroxy-Glutarate [cytosol] -> AKG [cytosol] + 3-Hydroxy-Glutarate [extracellular]
   Genes: SLC22A8 Closed in the default model.

81. MAR09624
   AKG [cytosol] + estrone 3-sulfate [extracellular] -> AKG [extracellular] + estrone 3-sulfate [cytosol]
   Genes: SLC22A7 or SLC22A11 Closed in the default model.

82. Transport of 2-Hydroxy-Glutarate, Extracellular, Antiport
   AKG [extracellular] + 2-Hydroxy-Glutarate [cytosol] -> AKG [cytosol] + 2-Hydroxy-Glutarate [extracellular]
   Genes: SLC22A8 Closed in the default model.

83. MAR08022
   AKG [cytosol] + L-2-aminoadipate [mitochondria] -> AKG [mitochondria] + L-2-aminoadipate [cytosol]
   Genes: SLC25A21 Closed in the default model.

84. MAR04852
   AKG [cytosol] + malate [mitochondria] <-> AKG [mitochondria] + malate [cytosol]
   Genes: SLC25A11
   Evidence: PMID 14598172, 17173541, 18406340, 10585886, 4424886, 4441366, 5099217, 8329439

85. MAR06286
   AKG [mitochondria] + citrate [cytosol] + H+ [cytosol] -> AKG [cytosol] + citrate [mitochondria] + H+ [mitochondria]
   Genes: SLC25A1
   Evidence: PMID 14598172 Closed in the default model.

86. MAR04851
   AKG [cytosol] + succinate [mitochondria] -> AKG [mitochondria] + succinate [cytosol]
   Genes: SLC25A10
   Evidence: PMID 14598172, 17173541, 18406340, 10585886, 4424886, 4441366, 5099217, 8329439 Closed in the default model.

87. MAR06289
   AKG [mitochondria] + H+ [cytosol] + isocitrate [cytosol] -> AKG [cytosol] + H+ [mitochondria] + isocitrate [mitochondria]
   Genes: SLC25A1
   Evidence: PMID 14598172 Closed in the default model.

88. MAR06330
   AKG [cytosol] + Pi [mitochondria] -> AKG [mitochondria] + Pi [cytosol]
   Genes: SLC25A10
   Evidence: PMID 14598172, 10585886, 4424886, 4441366, 5099217, 8329439 Closed in the default model.

89. MAR06293
   AKG [mitochondria] + cis-aconitate [cytosol] + H+ [cytosol] -> AKG [cytosol] + cis-aconitate [mitochondria] + H+ [mitochondria]
   Genes: SLC25A1
   Evidence: PMID 14598172 Closed in the default model.

90. MAR00713
   AKG [cytosol] + isocitrate [peroxisome] -> AKG [peroxisome] + isocitrate [cytosol]
   Genes: HIF1A
   Evidence: PMID 16919238, 14598172, 18406340, 8132483, 16919238, 17173541

91. MAR07797
   AKG [cytosol] <-> AKG [peroxisome]

92. MAR06290
   H+ [cytosol] + isocitrate [cytosol] + succinate [mitochondria] -> H+ [mitochondria] + isocitrate [mitochondria] + succinate [cytosol]
   Genes: SLC25A1
   Evidence: PMID 14598172 Closed in the default model.

93. MAR04972
   citrate [cytosol] + isocitrate [mitochondria] -> citrate [mitochondria] + isocitrate [cytosol]
   Genes: SLC25A1
   Evidence: PMID 14598172 Closed in the default model.

94. MAR04964
   citrate [mitochondria] + H+ [mitochondria] + malate [cytosol] -> citrate [cytosol] + H+ [cytosol] + malate [mitochondria]
   Genes: SLC25A1
   Evidence: PMID 14598172, 18406340, 8132483, 16919238, 17173541 Closed in the default model.

95. MAR06287
   citrate [cytosol] + H+ [cytosol] + succinate [mitochondria] -> citrate [mitochondria] + H+ [mitochondria] + succinate [cytosol]
   Genes: SLC25A1
   Evidence: PMID 14598172 Closed in the default model.

96. MAR04971
   citrate [mitochondria] + PEP [cytosol] -> citrate [cytosol] + PEP [mitochondria]
   Genes: SLC25A1
   Evidence: PMID 14598172 Closed in the default model.

97. MAR06288
   citrate [cytosol] + H+ [cytosol] + oxalate [mitochondria] -> citrate [mitochondria] + H+ [mitochondria] + oxalate [cytosol]
   Genes: SLC25A1
   Evidence: PMID 14598172 Closed in the default model.

98. MAR04957
   citrate [mitochondria] -> citrate [cytosol] Closed in the default model.

99. Citrate Transport, Mitochondrial, EC 4.2.1.56
   citrate [cytosol] + malate [mitochondria] -> citrate [mitochondria] + malate [cytosol]
   Genes: SLC25A1
   Evidence: PMID 14598172 Closed in the default model.

100. MAR06276
   cis-aconitate [cytosol] + citrate [mitochondria] -> cis-aconitate [mitochondria] + citrate [cytosol]
   Genes: SLC25A1
   Evidence: PMID 14598172 Closed in the default model.

101. MAR06298
   cis-aconitate [mitochondria] + PEP [cytosol] -> cis-aconitate [cytosol] + PEP [mitochondria]
   Genes: SLC25A1
   Evidence: PMID 14598172 Closed in the default model.

102. MAR06277
   cis-aconitate [cytosol] + isocitrate [mitochondria] -> cis-aconitate [mitochondria] + isocitrate [cytosol]
   Genes: SLC25A1
   Evidence: PMID 14598172 Closed in the default model.

103. Mitochondrial Carrier (Mc) Tcdb:2.A.29.7.2
   AKG [cytosol] + cis-aconitate [mitochondria] -> AKG [mitochondria] + cis-aconitate [cytosol]
   Genes: SLC25A1
   Evidence: PMID 14598172, 16919238, 17173541, 18406340, 8132483 Closed in the default model.

104. MAR06294
   cis-aconitate [cytosol] + H+ [cytosol] + succinate [mitochondria] -> cis-aconitate [mitochondria] + H+ [mitochondria] + succinate [cytosol]
   Genes: SLC25A1
   Evidence: PMID 14598172 Closed in the default model.

105. Mitochondrial Carrier (Mc) Tcdb:2.A.29.7.2
   cis-aconitate [mitochondria] + succinate [cytosol] -> cis-aconitate [cytosol] + succinate [mitochondria]
   Genes: SLC25A1
   Evidence: PMID 14598172, 16919238, 17173541, 18406340, 8132483 Closed in the default model.

106. MAR06295
   cis-aconitate [cytosol] + H+ [cytosol] + malate [mitochondria] -> cis-aconitate [mitochondria] + H+ [mitochondria] + malate [cytosol]
   Genes: SLC25A1
   Evidence: PMID 14598172 Closed in the default model.

107. Mitochondrial Carrier (Mc) Tcdb:2.A.29.7.2
   cis-aconitate [mitochondria] + malate [cytosol] -> cis-aconitate [cytosol] + malate [mitochondria]
   Genes: SLC25A1
   Evidence: PMID 14598172, 16919238, 17173541, 18406340, 8132483 Closed in the default model.

108. MAR06296
   cis-aconitate [cytosol] + H+ [cytosol] + oxalate [mitochondria] -> cis-aconitate [mitochondria] + H+ [mitochondria] + oxalate [cytosol]
   Genes: SLC25A1
   Evidence: PMID 14598172 Closed in the default model.

109. Mitochondrial Carrier (Mc) Tcdb:2.A.29.7.2
   cis-aconitate [mitochondria] + oxalate [cytosol] -> cis-aconitate [cytosol] + oxalate [mitochondria]
   Genes: SLC25A1
   Evidence: PMID 14598172, 16919238, 17173541, 18406340, 8132483 Closed in the default model.

110. Transport of Cis-Aconitate, Extracellular
   cis-aconitate [cytosol] + 3 Na+ [cytosol] -> 3 Na+ [extracellular] + cis-aconitate [extracellular] Closed in the default model.

111. MAR06292
   H+ [cytosol] + isocitrate [cytosol] + oxalate [mitochondria] -> H+ [mitochondria] + isocitrate [mitochondria] + oxalate [cytosol]
   Genes: SLC25A1
   Evidence: PMID 14598172 Closed in the default model.

112. MAR06297
   isocitrate [mitochondria] + PEP [cytosol] <-> isocitrate [cytosol] + PEP [mitochondria]
   Genes: SLC25A1
   Evidence: PMID 14598172

113. MAR06291
   H+ [cytosol] + isocitrate [cytosol] + malate [mitochondria] -> H+ [mitochondria] + isocitrate [mitochondria] + malate [cytosol]
   Genes: SLC25A1
   Evidence: PMID 14598172 Closed in the default model.

114. Mitochondrial Carrier (Mc) Tcdb:2.A.29.7.2
   isocitrate [mitochondria] + malate [cytosol] -> isocitrate [cytosol] + malate [mitochondria]
   Genes: SLC25A1
   Evidence: PMID 14598172, 16919238, 17173541, 18406340, 8132483 Closed in the default model.

115. MAR06986
   isocitrate [cytosol] <-> isocitrate [peroxisome]

116. Transport of Isocitrate
   isocitrate [extracellular] <-> isocitrate [cytosol]

117. MAR03949
   malate [mitochondria] + OAA [cytosol] -> malate [cytosol] + OAA [mitochondria]

118. MAR04855
   fumarate [cytosol] + malate [mitochondria] <-> fumarate [mitochondria] + malate [cytosol]
   Genes: SLC25A11
   Evidence: PMID 14598172, 17173541, 18406340, 10585886, 4424886, 4441366, 5099217, 8329439

119. MAR04865
   malate [cytosol] + Pi [mitochondria] -> malate [mitochondria] + Pi [cytosol]
   Genes: SLC25A10
   Evidence: PMID 14598172, 10585886, 4424886, 4441366, 5099217, 8329439 Closed in the default model.

120. MAR04867
   malate [cytosol] + sulfate [mitochondria] -> malate [mitochondria] + sulfate [cytosol]
   Genes: SLC25A10
   Evidence: PMID 14598172, 10585886, 4424886, 4441366, 5099217, 8329439 Closed in the default model.

121. MAR01913
   2 ATP [cytosol] + 2 H2O [cytosol] + sulfate [cytosol] -> 2 ADP [cytosol] + 2 H+ [cytosol] + 2 Pi [cytosol] + sulfate [extracellular]
   Evidence: PMID 15297262 Closed in the default model.

122. MAR01914
   HCO3- [cytosol] + sulfate [extracellular] -> HCO3- [extracellular] + sulfate [cytosol]
   Genes: SLC26A3 or SLC26A8 or SLC26A1 or SLC26A7 or SLC26A2 or SLC26A9 or SLC26A11
   Evidence: PMID 12759755 Closed in the default model.

123. MAR06072
   HCO3- [cytosol] + S-glutathionyl-2-4-dinitrobenzene [cytosol] + taurolithocholate [extracellular] <-> HCO3- [extracellular] + S-glutathionyl-2-4-dinitrobenzene [extracellular] + taurolithocholate [cytosol]
   Genes: SLCO1A2 and SLCO1B3
   Evidence: PMID 11076394, 11076396, 14579113

124. MAR06081
   HCO3- [cytosol] + S-glutathionyl-2-4-dinitrobenzene [cytosol] + tauroursodeoxycholate [extracellular] <-> HCO3- [extracellular] + S-glutathionyl-2-4-dinitrobenzene [extracellular] + tauroursodeoxycholate [cytosol]
   Genes: SLCO1A2 and SLCO1B3
   Evidence: PMID 11076394, 11076396, 14579113

125. MAR06084
   glycoursodeoxycholate [extracellular] + HCO3- [cytosol] + S-glutathionyl-2-4-dinitrobenzene [cytosol] <-> glycoursodeoxycholate [cytosol] + HCO3- [extracellular] + S-glutathionyl-2-4-dinitrobenzene [extracellular]
   Genes: SLCO1A2 and SLCO1B3
   Evidence: PMID 11076394, 11076396, 14579113

126. MAR06087
   HCO3- [cytosol] + S-glutathionyl-2-4-dinitrobenzene [cytosol] + sulfoglycolithocholate [extracellular] <-> HCO3- [extracellular] + S-glutathionyl-2-4-dinitrobenzene [extracellular] + sulfoglycolithocholate [cytosol]
   Genes: SLCO1A2 and SLCO1B3
   Evidence: PMID 11076394, 11076396, 14579113

127. MAR06109
   bilirubin [extracellular] + HCO3- [cytosol] + S-glutathionyl-2-4-dinitrobenzene [cytosol] <-> bilirubin [cytosol] + HCO3- [extracellular] + S-glutathionyl-2-4-dinitrobenzene [extracellular]
   Genes: SLCO1A2 and SLCO1B3
   Evidence: PMID 14579113, 11076396

128. MAR04765
   bilirubin [cytosol] <-> bilirubin [endoplasmic reticulum]
   Evidence: PMID 12883891, 12856180, 11023036, 1554704, 18021224, 4553030, 793184, 8725559, 8781017, 12739169

129. MAR05004
   bilirubin [cytosol] + Na+ [cytosol] -> bilirubin [endoplasmic reticulum] + Na+ [endoplasmic reticulum]
   Genes: CP
   Evidence: PMID 11023036, 1554704, 18021224, 4553030, 8725559 Closed in the default model.

130. MAR06112
   HCO3- [cytosol] + S-glutathionyl-2-4-dinitrobenzene [cytosol] + thyroxine [extracellular] <-> HCO3- [extracellular] + S-glutathionyl-2-4-dinitrobenzene [extracellular] + thyroxine [cytosol]
   Genes: SLCO1A2 and SLCO1B3
   Evidence: PMID 14579113, 11076396

131. MAR06115
   HCO3- [cytosol] + S-glutathionyl-2-4-dinitrobenzene [cytosol] + triiodothyronine [extracellular] <-> HCO3- [extracellular] + S-glutathionyl-2-4-dinitrobenzene [extracellular] + triiodothyronine [cytosol]
   Genes: SLCO1A2 and SLCO1B3
   Evidence: PMID 14579113, 11076396

132. MAR06131
   estrone 3-sulfate [extracellular] + HCO3- [cytosol] + S-glutathionyl-2-4-dinitrobenzene [cytosol] <-> estrone 3-sulfate [cytosol] + HCO3- [extracellular] + S-glutathionyl-2-4-dinitrobenzene [extracellular]
   Genes: SLCO1B1
   Evidence: PMID 14579113, 11076396

133. MAR07944
   estrone 3-sulfate [cytosol] -> estrone 3-sulfate [endoplasmic reticulum] Closed in the default model.

134. Estrone-Sulphate Transport by ABCa11
   ATP [cytosol] + estrone 3-sulfate [cytosol] + H2O [cytosol] -> ADP [cytosol] + estrone 3-sulfate [extracellular] + H+ [cytosol] + Pi [cytosol]
   Genes: ABCC11 Closed in the default model.

135. MAR06129
   estrone 3-sulfate [extracellular] + HCO3- [cytosol] -> estrone 3-sulfate [cytosol] + HCO3- [extracellular]
   Genes: SLCO1A2 or SLCO4A1 or SLCO1B3 or SLCO1B1 or SLCO2B1 or SLCO1C1 or SLCO3A1 Closed in the default model.

136. MAR06134
   dehydroepiandrosterone sulfate [extracellular] + HCO3- [cytosol] + S-glutathionyl-2-4-dinitrobenzene [cytosol] <-> dehydroepiandrosterone sulfate [cytosol] + HCO3- [extracellular] + S-glutathionyl-2-4-dinitrobenzene [extracellular]
   Genes: SLCO1B1
   Evidence: PMID 14579113, 11076396

137. MAR07951
   dehydroepiandrosterone sulfate [cytosol] -> dehydroepiandrosterone sulfate [endoplasmic reticulum] Closed in the default model.

138. Dhea Transport by ABCa11
   ATP [cytosol] + dehydroepiandrosterone sulfate [cytosol] + H2O [cytosol] -> ADP [cytosol] + dehydroepiandrosterone sulfate [extracellular] + H+ [cytosol] + Pi [cytosol]
   Genes: ABCC11 Closed in the default model.

139. MAR06133
   dehydroepiandrosterone sulfate [extracellular] + glutathionyl-leukotriene C4 [cytosol] + HCO3- [cytosol] -> dehydroepiandrosterone sulfate [cytosol] + glutathionyl-leukotriene C4 [extracellular] + HCO3- [extracellular]
   Genes: SLCO1B1
   Evidence: PMID 14579113, 11076396 Closed in the default model.

140. MAR06143
   20-hydroxy-arachidonate [cytosol] + HCO3- [extracellular] + S-glutathionyl-2-4-dinitrobenzene [extracellular] -> 20-hydroxy-arachidonate [extracellular] + HCO3- [cytosol] + S-glutathionyl-2-4-dinitrobenzene [cytosol]
   Genes: SLCO1B1
   Evidence: PMID 14579113, 11076396 Closed in the default model.

141. MAR01878
   HCO3- [cytosol] + taurocholate [extracellular] -> HCO3- [extracellular] + taurocholate [cytosol]
   Genes: SLCO1A2 or SLCO4A1 or SLCO1B3 or SLCO1B1 Closed in the default model.

142. MAR06144
   20-hydroxy-arachidonate [cytosol] + HCO3- [extracellular] + S-glutathionyl-ethacrynic acid [extracellular] -> 20-hydroxy-arachidonate [extracellular] + HCO3- [cytosol] + S-glutathionyl-ethacrynic acid [cytosol]
   Genes: SLCO1B1
   Evidence: PMID 14579113, 11076396 Closed in the default model.

143. MAR01899
   HCO3- [cytosol] + noradrenaline [extracellular] + S-glutathionyl-2-4-dinitrobenzene [cytosol] -> HCO3- [extracellular] + noradrenaline [cytosol] + S-glutathionyl-2-4-dinitrobenzene [extracellular]
   Genes: SLC7A9 or SLCO1A2 or SLCO1B3
   Evidence: PMID 14579113 Closed in the default model.

144. MAR06146
   HCO3- [cytosol] + S-glutathionyl-2-4-dinitrobenzene [cytosol] + thromboxane B2 [extracellular] <-> HCO3- [extracellular] + S-glutathionyl-2-4-dinitrobenzene [extracellular] + thromboxane B2 [cytosol]
   Genes: SLCO1B1
   Evidence: PMID 14579113, 11076396

145. MAR06152
   HCO3- [cytosol] + leukotriene B4 [extracellular] + S-glutathionyl-2-4-dinitrobenzene [cytosol] <-> HCO3- [extracellular] + leukotriene B4 [cytosol] + S-glutathionyl-2-4-dinitrobenzene [extracellular]
   Genes: SLCO1B1
   Evidence: PMID 14579113, 11076396

146. MAR06158
   HCO3- [cytosol] + leukotriene F4 [extracellular] + S-glutathionyl-2-4-dinitrobenzene [cytosol] <-> HCO3- [extracellular] + leukotriene F4 [cytosol] + S-glutathionyl-2-4-dinitrobenzene [extracellular]
   Genes: SLCO1B1
   Evidence: PMID 14579113, 11076396

147. MAR06167
   HCO3- [cytosol] + prostaglandin A2 [extracellular] + S-glutathionyl-2-4-dinitrobenzene [cytosol] <-> HCO3- [extracellular] + prostaglandin A2 [cytosol] + S-glutathionyl-2-4-dinitrobenzene [extracellular]
   Genes: SLCO1B1
   Evidence: PMID 14579113, 11076396

148. MAR06173
   HCO3- [cytosol] + prostaglandin B2 [extracellular] + S-glutathionyl-2-4-dinitrobenzene [cytosol] <-> HCO3- [extracellular] + prostaglandin B2 [cytosol] + S-glutathionyl-2-4-dinitrobenzene [extracellular]
   Genes: SLCO1B1
   Evidence: PMID 14579113, 11076396

149. MAR06185
   HCO3- [cytosol] + prostaglandin D2 [extracellular] + S-glutathionyl-2-4-dinitrobenzene [cytosol] <-> HCO3- [extracellular] + prostaglandin D2 [cytosol] + S-glutathionyl-2-4-dinitrobenzene [extracellular]
   Genes: SLCO1B1
   Evidence: PMID 14579113, 11076396

150. MAR06236
   GSH [cytosol] + HCO3- [cytosol] + prostaglandin F2alpha [extracellular] <-> GSH [extracellular] + HCO3- [extracellular] + prostaglandin F2alpha [cytosol]
   Genes: SLCO2A1
   Evidence: PMID 11076394, 11076396, 14579113

151. Bicarbonate Transport (HCl/ (Hcl/NaHCO3 Exchange)
   chloride [cytosol] + H+ [cytosol] + HCO3- [extracellular] + Na+ [extracellular] <-> chloride [extracellular] + H+ [extracellular] + HCO3- [cytosol] + Na+ [cytosol]
   Genes: SLC4A8 or SLC4A10
   Evidence: PMID 14722772

152. MAR04956
   2 chloride [extracellular] + K+ [extracellular] + Na+ [extracellular] -> 2 chloride [cytosol] + K+ [cytosol] + Na+ [cytosol]
   Genes: SLC12A2 or SLC12A1
   Evidence: PMID 12739168, 8640224

153. MAR05990
   chloride [cytosol] + K+ [cytosol] -> chloride [extracellular] + K+ [extracellular]
   Genes: SLC12A7 or SLC12A4 or SLC12A5 or SLC12A6
   Evidence: PMID 12739168, 8663127

154. MAR05454
   chloride [extracellular] + 2 Na+ [extracellular] + taurine [extracellular] -> chloride [cytosol] + 2 Na+ [cytosol] + taurine [cytosol]
   Genes: SLC6A6
   Evidence: PMID 12719981

155. Transport of 3-Ureidopropionate
   chloride [extracellular] + 2 Na+ [extracellular] + 3-ureidopropionate [extracellular] <-> 3-ureidopropionate [cytosol] + chloride [cytosol] + 2 Na+ [cytosol]

156. Betaine Transport by Bgt
   betaine [extracellular] + chloride [extracellular] + Na+ [extracellular] <-> betaine [cytosol] + chloride [cytosol] + Na+ [cytosol]
   Genes: SLC6A12

157. MAR08890
   betaine [cytosol] -> betaine [mitochondria] Closed in the default model.

158. 2-Methylbutyrylglycine Transport, Extracellular
   chloride [cytosol] + 3 Na+ [cytosol] + 2-methylbutyrylglycine [cytosol] <-> chloride [extracellular] + 3 Na+ [extracellular] + 2-methylbutyrylglycine [extracellular]
   Genes: SLC6A5
   Evidence: PMID 16899062, 2345678, 15817498, 12719981

159. MAR05455
   chloride [extracellular] + glycine [extracellular] + 2 Na+ [extracellular] -> chloride [cytosol] + glycine [cytosol] + 2 Na+ [cytosol]
   Genes: SLC6A9 or SLC6A14
   Evidence: PMID 12719981 Closed in the default model.

160. 3-Methyl-Crotonyl-Glycine Transport, Extracellular
   chloride [cytosol] + 3 Na+ [cytosol] + 3-methylcrotonoylglycine [cytosol] -> chloride [extracellular] + 3 Na+ [extracellular] + 3-methylcrotonoylglycine [extracellular]
   Genes: SLC6A5
   Evidence: PMID 20649585, 12719981 Closed in the default model.

161. MAR05457
   chloride [extracellular] + glycine [extracellular] + 3 Na+ [extracellular] -> chloride [cytosol] + glycine [cytosol] + 3 Na+ [cytosol]
   Genes: SLC6A5 Closed in the default model.

162. Isovalerylglycine Transport, Extracellular
   chloride [cytosol] + 3 Na+ [cytosol] + isovalerylglycine [cytosol] <-> chloride [extracellular] + 3 Na+ [extracellular] + isovalerylglycine [extracellular]
   Genes: SLC6A5
   Evidence: PMID 20649585, 12719981

Subsystem: Transport reactions